D2R04 (sirno/niche_expansion_data): Galactose metabolism
Organism: an organism or community that the file does not name
3 reactions and 1 gene.
The model file names no subsystems; reactions are grouped by the subsystem or pathway that their identifiers have in BiGG, VMH, KEGG or MetaCyc, so a group may be only a fragment of its pathway.

- H2O + Raffinose => D-Galactose + Sucrose in the cytosol. Raffinose galactohydrolase (EC 3.2.1.22), encoded by SEED_fig_6666666_289149_peg_797.
- H2O + Tryptophanyl-beta-D-glucuronide => D-Glucuronate + H+ + L-Tryptophan in the cytosol. Beta-glucuronidase (tryptophanyl), no gene assigned.
- L-Tryptophan + UDP-D-glucuronate <=> UDP + Tryptophanyl-beta-D-glucuronide in the cytosol. Glucuronosyltransferase (tryptophanyl), no gene assigned.